Reactions with no subsystem in Limosilactobacillus reuteri
Subsystem of Lreu_TMW1_112 (Lactobacillus_reuteri_MM41A_GEM), a genome-scale metabolic model of Limosilactobacillus reuteri. It holds 91 reactions and 110 genes.

reaction | equation | compartment | EC | gene rule | PMID
AALDH: Aryl alcohol dehydrogenase | H+ + NADH + Phenylacetaldehyde <-> NAD+ + Phenylethyl alcohol | cytosol | - | HF82_RS07380 | -
ACPS2: Acyl carrier protein synthase | Apoprotein + CoA -> Acyl carrier protein + H+ + Adenosine 3',5'-bisphosphate | cytosol | - | ((LLMG_RS08960_missing and HF82_RS00835) or ((HF82_RS03035 and HF82_RS00835) or (lp_1672_missing and HF82_RS00835))) or (HF82_RS00835 or HF82_RS05870) | -
ACTPASE: acylphosphatase | Acetyl phosphate + H2O -> Acetate + H+ + Phosphate | cytosol | - | HF82_RS03350 | -
ADPDS: Acetyl diaminopimelate deacetylase | H2O + H+ + N6 Acetyl LL 2 6 diaminoheptanedioate -> LL-2,6-Diaminoheptanedioate + Acetate | cytosol | - | HF82_RS04095 | -
ARGDI_1: Arginine deiminase | L-Arginine + H2O -> L-Citrulline + H+ + Ammonia | cytosol | - | HF82_RS02015 | -
CFAS180: Cyclopropane fatty acid synthase n180 | S-Adenosyl-L-methionine + Cis Octadec 2 enoyl acyl carrier protein -> S-Adenosyl-L-homocysteine + Cyclopropanoyl octadecanoyl acyl carrier protein + H+ | cytosol | - | HF82_RS00255 or lp_1696_missing | -
AGAT_LRE: 1 Acyl glycerol 3 phosphate acyltransferase lactis specific specific | 0.03 Cis Hexadec 2 enoyl acyl carrier protein + 0.005 Cis Tetradec 2 enoyl acyl carrier protein + 0.01 1 Acyl sn glycerol 3 phosphate lactis specific + 0.13 Cyclopropanoyl octadecanoyl acyl carrier protein + 0.295 Hexadecanoyl acyl carrier protein + 0.01 Octadecanoyl acyl carrier protein + 0.44 Cis Octadec 2 enoyl acyl carrier protein + 0.09 Tetradecanoyl acyl carrier protein -> Acyl carrier protein + 0.01 Phosphatidic acid Lactis specific | cytosol | - | HF82_RS04430 | -
DASYN_LRE: CDP Diacylglycerol synthetase Lactis specific | CTP + H+ + 0.01 Phosphatidic acid Lactis specific <-> 0.01 CDPdiacylglycerol lactis specific + Diphosphate | cytosol | - | HF82_RS04475 | -
PGSA_LRE: Phosphatidylglycerol synthase lactis specific | 0.01 CDPdiacylglycerol lactis specific + Glycerol 3-phosphate <-> CMP + H+ + 0.01 Phosphatidylglycerophosphate lactis specific | cytosol | - | HF82_RS02400 | -
PGPP_LRE: Phosphatidylglycerol phosphate phosphatase Lactis specific | H2O + 0.01 Phosphatidylglycerophosphate lactis specific -> 0.01 Phospatidylglycerol Lactis specific + Phosphate | cytosol | - | - | -
BIOMASS_LRE: Biomass equation LLA specific | 0.0064 capsular polysaccharide linkage unit LRE specific [default] + 0.00074 DNA composition lactis specific [cytosol] + 0.00015 Lipoteichoic acid n16 with 0 38 ala and 062 gal [cytosol] + 0.119 Peptidoglycan [cytosol] + 0.004201 Protein for biomass lactis specific v3 [cytosol] + 0.00329 RNA biosynthesis lactis [cytosol] + 39.4 ATP [cytosol] + 0.000138 Cardiolipin lactis specific [cytosol] + 0.0002 CoA [cytosol] + 9.6e-05 Diglucosyl 1 2 diacylglycerol [cytosol] + 39.4 H2O [cytosol] + 1.3e-05 1 lysyl phosphatidyl glycerol LRE specific [default] + 1.3e-05 Monoglucosyl 1 2 diacylglycerol [cytosol] + 0.002 NAD+ [cytosol] + 6.1e-05 Phospatidylglycerol Lactis specific [cytosol] + 1e-05 5,6,7,8-Tetrahydrofolate [cytosol] + 1e-05 Thiamine diphosphate [cytosol] + 0.0002 Undecaprenyl diphosphate [cytosol] -> 39.4 ADP [cytosol] + 39.4 H+ [cytosol] + 39.4 Phosphate [cytosol] | several | - | - | -
BIOMASS_LRE_noATPnoH: Biomass equation LLA specific | 0.0064 capsular polysaccharide linkage unit LRE specific [default] + 0.00074 DNA composition lactis specific [cytosol] + 0.00015 Lipoteichoic acid n16 with 0 38 ala and 062 gal [cytosol] + 0.119 Peptidoglycan [cytosol] + 0.004201 Protein for biomass lactis specific v3 [cytosol] + 0.00329 RNA biosynthesis lactis [cytosol] + 0.000138 Cardiolipin lactis specific [cytosol] + 0.0002 CoA [cytosol] + 9.6e-05 Diglucosyl 1 2 diacylglycerol [cytosol] + H2O [cytosol] + 1.3e-05 1 lysyl phosphatidyl glycerol LRE specific [default] + 1.3e-05 Monoglucosyl 1 2 diacylglycerol [cytosol] + 0.002 NAD+ [cytosol] + 6.1e-05 Phospatidylglycerol Lactis specific [cytosol] + 1e-05 5,6,7,8-Tetrahydrofolate [cytosol] + 1e-05 Thiamine diphosphate [cytosol] + 0.0002 Undecaprenyl diphosphate [cytosol] -> | several | - | - | - Closed in the default model.
CLPNS_LRE: Cardiolipin Synthase lactis specific | 0.02 Phospatidylglycerol Lactis specific <-> 0.01 Cardiolipin lactis specific + Glycerol | cytosol | - | HF82_RS08740 | -
LTAS_LRE: Lipoteichoic acid synthase LPL specific | 0.01 Diglucosyl 1 2 diacylglycerol + 0.16 Phospatidylglycerol Lactis specific -> 0.16 1 2 diacylglycerol lactis specific + 0.01 Lipoteichoic acid n16 Lactis specific | cytosol | - | - | -
DAGGT_LRE: 1 2 diacylglycerol 3 glucosyltransferase Lactis specific | 0.01 1 2 diacylglycerol lactis specific + 2 UDPglucose -> 0.01 Diglucosyl 1 2 diacylglycerol + 2 H+ + 2 UDP | cytosol | - | LLMG_RS12135_missing and HF82_RS07880 | -
DAGK_LRE: Diacylglycerol kinase Lactis specific | 0.01 1 2 diacylglycerol lactis specific + ATP -> ADP + H+ + 0.01 Phosphatidic acid Lactis specific | cytosol | - | HF82_RS04950 | -
PAP_LRE: Phosphatidic acid phosphatase | H2O + 0.01 Phosphatidic acid Lactis specific -> 0.01 1 2 diacylglycerol lactis specific + Phosphate | cytosol | - | - | -
UGT1_LRE: UDP glucosyltransferase monoacylglycerol | 0.01 1 2 diacylglycerol lactis specific + UDPglucose -> H+ + 0.01 Monoglucosyl 1 2 diacylglycerol + UDP | cytosol | - | HF82_RS03975 | -
UGT2_LRE: UDP glucosyltransferase diacylglycerol | 0.01 Monoglucosyl 1 2 diacylglycerol + UDPglucose -> 0.01 Diglucosyl 1 2 diacylglycerol + H+ + UDP | cytosol | - | HF82_RS03975 | -
DALTAL_LRE: D Alanine lipoteichoic acid ligase | 0.01 Lipoteichoic acid n16 Lactis specific + 6 D-Alanine + 6 ATP -> 0.01 Lipoteichoic acid n16 with 038 ala substitutions + 6 ADP + 6 Phosphate | cytosol | - | (LLMG_RS06170_missing and HF82_RS00825 and HF82_RS00820 and HF82_RS00810) or ((HF82_RS00825 and HF82_RS00820 and lp_2017_missing and HF82_RS00810) or (HF82_RS00825 and HF82_RS00820 and lp_1406_missing and HF82_RS00810)) | -
GALTAL: Galactose lipoteichoic acid ligase | 0.01 Lipoteichoic acid n16 with 038 ala substitutions + 9.8 UDPgalactose -> 0.01 Lipoteichoic acid n16 with 0 38 ala and 062 gal + 9.8 H+ + 9.8 UDP | cytosol | - | - | -
GAT1_LRE: Glycerol 3 phosphate acyltransferase Lactis specific | 0.03 Cis Hexadec 2 enoyl acyl carrier protein + 0.005 Cis Tetradec 2 enoyl acyl carrier protein + 0.13 Cyclopropanoyl octadecanoyl acyl carrier protein + Glycerol 3-phosphate + 0.295 Hexadecanoyl acyl carrier protein + 0.01 Octadecanoyl acyl carrier protein + 0.44 Cis Octadec 2 enoyl acyl carrier protein + 0.09 Tetradecanoyl acyl carrier protein -> Acyl carrier protein + 0.01 1 Acyl sn glycerol 3 phosphate lactis specific | cytosol | - | - | -
CPSS_LRE: CPS synthase complex LPL specific | dTDP 6 deoxy L mannose [default] + 5 H2O [cytosol] + 2 UDPglucose [cytosol] + 2 UDPgalactose [cytosol] <-> capsular polysaccharide linkage unit LRE specific [default] + DTDP [cytosol] + 6 H+ [cytosol] + 3 UDP [cytosol] + UMP [cytosol] | several | - | (lp_1177_missing and lp_1178_missing and lp_1179_missing and HF82_RS06675 and lp_1181_missing and lp_1182_missing and lp_1183_missing and lp_1184_missing and lp_1185_missing) or (HF82_RS06310 and HF82_RS06305 and HF82_RS06175 and lp_1201_missing and lp_1202_missing and lp_1203_missing and lp_1204_missing and lp_1205_missing and lp_1206_missing) or (lp_1215_missing and lp_1216_missing and lp_1220_missing and lp_1221_missing and lp_1222_missing and lp_1224_missing and lp_1225_missing and HF82_RS06625 and lp_1227_missing) or (lp_2099_missing and lp_2100_missing and lp_2101_missing and lp_2102_missing and lp_2103_missing and lp_2104_missing and lp_2106_missing and lp_2107_missing and lp_2108_missing) | -
CPSS_LRE2: CPS synthase complex LPL specific | 2 dTDP 6 deoxy L mannose [default] + 4 H2O [cytosol] + UDPglucose [cytosol] + UDPgalactose [cytosol] <-> capsular polysaccharide linkage unit LRE specific [default] + 2 DTDP [cytosol] + 5 H+ [cytosol] + UDP [cytosol] + UMP [cytosol] | several | - | (lp_1177_missing and lp_1178_missing and lp_1179_missing and HF82_RS06675 and lp_1181_missing and lp_1182_missing and lp_1183_missing and lp_1184_missing and lp_1185_missing) or (HF82_RS06310 and HF82_RS06305 and HF82_RS06175 and lp_1201_missing and lp_1202_missing and lp_1203_missing and lp_1204_missing and lp_1205_missing and lp_1206_missing) or (lp_1215_missing and lp_1216_missing and lp_1220_missing and lp_1221_missing and lp_1222_missing and lp_1224_missing and lp_1225_missing and HF82_RS06625 and lp_1227_missing) or (lp_2099_missing and lp_2100_missing and lp_2101_missing and lp_2102_missing and lp_2103_missing and lp_2104_missing and lp_2106_missing and lp_2107_missing and lp_2108_missing) | -
CYSTL2: cystathionine gamma/beta-lyase | H2O + L-Homocysteine -> 2-Oxobutanoate + Hydrogen sulfide + Ammonium | cytosol | - | HF82_RS01250 | -
DCMPDA_1: DCMP deaminase | DCMP + H2O -> DUMP + Ammonia | cytosol | - | HF82_RS04240 | -
DHNAOT_1: 1 4 dihydroxy 2 naphthoate octaprenyltransferase | 1,4-Dihydroxy-2-naphthoate + NAD+ + All-trans-Octaprenyl diphosphate -> 2-Demethylmenaquinone 8 + CO2 + NADH + Diphosphate | cytosol | - | HF82_RS02935 | -
DNAS_LRE: DNA synthesis LLA specific | 1.37 ATP + 0.32 DATP + 0.18 DCTP + 0.18 DGTP + 0.32 DTTP + 1.37 H2O -> 0.01 DNA composition lactis specific + 1.37 ADP + 1.37 H+ + 1.37 Phosphate + Diphosphate | cytosol | - | - | -
DURADy: dihydrouracil dehydrogenase (NADP) | 5,6-dihydrouracil + NADP+ <-> H+ + NADPH + Uracil | cytosol | - | HF82_RS03805 or HF82_RS03800 | -
FRDx: Fumarate reductase NADH | Fumarate + H+ + NADH <-> NAD+ + Succinate | cytosol | - | HF82_RS07575 | -
GALM: Aldose 1 epimerase | D-Galactose <-> Alpha D galactose | cytosol | - | lp_1731_missing or HF82_RS07635 or lp_0826_missing | -
GALK2: Galactokinase | Alpha D galactose + ATP -> ADP + Alpha-D-Galactose 1-phosphate + H+ | cytosol | - | HF82_RS08660 | -
GLNTAL: glutamyl tRNA Gln L glutamine amido ligase ADP forming | ATP + L-Glutamine + L-Glutamyl-tRNA(Glu) + H2O <-> ADP + L-Glutaminyl-tRNA(Gln) + L-Glutamate + H+ + Phosphate | cytosol | - | HF82_RS07090 and HF82_RS07085 and HF82_RS07095 | -
PROTS_LRE: Protein synthesis LLA for lactis v1 | 0.086 L-Alanyl-tRNA(Ala) + 0.041 L-Arginyl-tRNA(Arg) + 0.059 L-Asparaginyl-tRNA(Asn) + 0.031 L-Aspartyl-tRNA(Asp) + 0.306 ATP + 0.034 L-Cysteinyl-tRNA(Cys) + 0.064 L-Glutaminyl-tRNA(Gln) + 0.036 L-Glutamyl-tRNA(Glu) + 0.092 Glycyl-tRNA(Gly) + 2 GTP + 2.306 H2O + 0.015 L-Histidyl-tRNA(His) + 0.061 L-Isoleucyl-tRNA(Ile) + 0.087 L-Leucyl-tRNA(Leu) + 0.072 L-Lysine-tRNA (Lys) + 0.025 L-Methionyl-tRNA (Met) + 0.038 L-Phenylalanyl-tRNA(Phe) + 0.035 L-Prolyl-tRNA(Pro) + 0.051 L-Seryl-tRNA(Ser) + 0.056 L-Threonyl-tRNA(Thr) + 0.017 L-Tryptophanyl-tRNA(Trp) + 0.027 L-Tyrosyl-tRNA(Tyr) + 0.072 L-Valyl-tRNA(Val) -> 0.001 Protein for biomass Lactis specific v1 + 0.306 ADP + 2 GDP + 2.306 H+ + 2.306 Phosphate + 0.086 TRNA(Ala) + 0.041 TRNA(Arg) + 0.059 TRNA Asn C10H17O10PR2 + 0.031 TRNA(Asp) + 0.034 TRNA(Cys) + 0.064 TRNA(Gln) + 0.036 TRNA (Glu) + 0.092 TRNA(Gly) + 0.015 TRNA(His) + 0.061 TRNA(Ile) + 0.087 TRNA(Leu) + 0.072 TRNA(Lys) + 0.025 TRNA(Met) + 0.038 TRNA(Phe) + 0.035 TRNA(Pro) + 0.051 TRNA(Ser) + 0.056 TRNA(Thr) + 0.017 TRNA(Trp) + 0.027 TRNA(Tyr) + 0.072 TRNA(Val) | cytosol | - | - | - Closed in the default model.
GLUTRS2: Glutamyl tRNAgln synthetase | ATP + L-Glutamate + TRNA(Gln) -> AMP + Glutamine tRNA charged with glutamate + H+ + Diphosphate | cytosol | - | HF82_RS03250 | -
GLNTRS2: Glutaminyl tRNA synthetase | ATP + Glutamine tRNA charged with glutamate + Ammonium -> AMP + L-Glutaminyl-tRNA(Gln) + H+ + Diphosphate | cytosol | - | HF82_RS07085 and HF82_RS07090 and LLMG_RS00930_missing | -
PROTS_LRE_v3: Protein synthesis LLA for lactis v3 | 0.087 L-Alanyl-tRNA(Ala) + 0.042 L-Arginyl-tRNA(Arg) + 0.047 L-Asparaginyl-tRNA(Asn) + 0.047 L-Aspartyl-tRNA(Asp) + 0.306 ATP + 0.049 L-Cysteinyl-tRNA(Cys) + 0.055 L-Glutaminyl-tRNA(Gln) + 0.055 L-Glutamyl-tRNA(Glu) + 0.059 Glycyl-tRNA(Gly) + 2 GTP + 2.307 H2O + 0.018 L-Histidyl-tRNA(His) + 0.058 L-Isoleucyl-tRNA(Ile) + 0.088 L-Leucyl-tRNA(Leu) + 0.056 L-Lysine-tRNA (Lys) + 0.02 L-Methionyl-tRNA (Met) + 0.04 L-Phenylalanyl-tRNA(Phe) + 0.043 L-Prolyl-tRNA(Pro) + 0.059 L-Seryl-tRNA(Ser) + 0.066 L-Threonyl-tRNA(Thr) + 0.008 L-Tryptophanyl-tRNA(Trp) + 0.03 L-Tyrosyl-tRNA(Tyr) + 0.073 L-Valyl-tRNA(Val) -> 0.001 Protein for biomass lactis specific v3 + 0.306 ADP + 2 GDP + 2.306 H+ + 2.306 Phosphate + 0.087 TRNA(Ala) + 0.042 TRNA(Arg) + 0.047 TRNA Asn C10H17O10PR2 + 0.047 TRNA(Asp) + 0.049 TRNA(Cys) + 0.055 TRNA(Gln) + 0.055 TRNA (Glu) + 0.059 TRNA(Gly) + 0.018 TRNA(His) + 0.058 TRNA(Ile) + 0.088 TRNA(Leu) + 0.056 TRNA(Lys) + 0.02 TRNA(Met) + 0.04 TRNA(Phe) + 0.043 TRNA(Pro) + 0.059 TRNA(Ser) + 0.066 TRNA(Thr) + 0.008 TRNA(Trp) + 0.03 TRNA(Tyr) + 0.073 TRNA(Val) | cytosol | - | - | -
HBUR1: 3R 3 Hydroxybutanoyl acyl carrier proteinNADP oxidoreductase | Acetoacetyl acyl carrier protein + H+ + NADPH -> 3R 3 Hydroxybutanoyl acyl carrier protein + NADP+ | cytosol | - | HF82_RS00380 or HF82_RS05860 | -
HBUHL1: 3R 3 Hydroxybutanoyl acyl carrier protein hydro lyase | 3R 3 Hydroxybutanoyl acyl carrier protein -> But 2 enoyl acyl carrier protein + H2O | cytosol | - | ((HF82_RS05885 or LLMG_RS08935_missing) or (lp_1677_missing or HF82_RS05885)) or (HF82_RS03820 or HF82_RS05885 or HF82_RS05845) | -
MALLAC: Malolactic enzyme | H+ + L-Malate -> CO2 + L-Lactate | cytosol | - | HF82_RS07585 | -
MCMAT2: Butyryl acyl carrier proteinmalonyl acyl carrier proteinC acyltransferase decarboxylating | Butyryl acyl carrier protein + H+ + Malonyl acyl carrier protein -> 3 Oxohexanoyl acyl carrier protein + Acyl carrier protein + CO2 | cytosol | - | HF82_RS05855 | -
HHYR2: 3R 3 Hydroxyhexanoyl acyl carrier proteinNADP oxidoreductase | 3 Oxohexanoyl acyl carrier protein + H+ + NADPH -> 3 Hydroxyhexanoyl acp + NADP+ | cytosol | - | HF82_RS00380 or HF82_RS05860 | -
HHYHL2: 3R 3 Hydroxybutanoyl acyl carrier protein hydro lyase | 3 Hydroxyhexanoyl acp -> Trans Hex 2 enoyl acp + H2O | cytosol | - | ((HF82_RS05885 or LLMG_RS08935_missing) or (lp_1677_missing or HF82_RS05885)) or (HF82_RS03820 or HF82_RS05885 or HF82_RS05845) | -
HEMAT2: Hexanoyl acyl carrier proteinmalonyl CoA C acyltransferase | Trans Hex 2 enoyl acp + H+ + NADH -> Hexanoyl acyl carrier protein + NAD+ | cytosol | - | HF82_RS05825 | -
MCMAT3: Hexanoyl acyl carrier proteinmalonyl acyl carrier protein C acyltransferase | H+ + Hexanoyl acyl carrier protein + Malonyl acyl carrier protein -> 3 Oxooctanoyl acyl carrier protein + Acyl carrier protein + CO2 | cytosol | - | HF82_RS05855 | -
HOCR3: 3R 3 Hydroxyoctanoyl acyl carrier proteinNADP oxidoreductase | 3 Oxooctanoyl acyl carrier protein + H+ + NADPH -> 3 Hydroxyoctanoyl acyl carrier protein + NADP+ | cytosol | - | HF82_RS00380 or HF82_RS05860 | -
HOCHL3: 3R 3 Hydroxybutanoyl acyl carrier protein hydro lyase | 3 Hydroxyoctanoyl acyl carrier protein -> Trans Oct 2 enoyl acp + H2O | cytosol | - | ((HF82_RS05885 or LLMG_RS08935_missing) or (lp_1677_missing or HF82_RS05885)) or (HF82_RS03820 or HF82_RS05885 or HF82_RS05845) | -
OCMAT3: Octanoyl acyl carrier proteinmalonyl CoA C acyltransferase | Trans Oct 2 enoyl acp + H+ + NADH -> NAD+ + Octanoyl acyl carrier protein | cytosol | - | HF82_RS05825 | -
MCMAT4: Octanoyl acyl carrier proteinmalonyl acyl carrier protein C acyltransferase decarboxylating | H+ + Malonyl acyl carrier protein + Octanoyl acyl carrier protein -> 3 Oxodecanoyl acyl carrier protein + Acyl carrier protein + CO2 | cytosol | - | HF82_RS05855 | -
HDER4: 3R 3 Hydroxydecanoyl acyl carrier proteinNADP oxidoreductase | 3 Oxodecanoyl acyl carrier protein + H+ + NADPH -> 3R 3 Hydroxydecanoyl acyl carrier protein + NADP+ | cytosol | - | HF82_RS00380 or HF82_RS05860 | -
HDEHL4: 3R 3 Hydroxybutanoyl acyl carrier protein hydro lyase | 3R 3 Hydroxydecanoyl acyl carrier protein -> Trans Dec 2 enoyl acyl carrier protein + H2O | cytosol | - | ((HF82_RS05885 or LLMG_RS08935_missing) or (lp_1677_missing or HF82_RS05885)) or (HF82_RS03820 or HF82_RS05885 or HF82_RS05845) | -
DEMAT4: Decanoyl acyl carrier proteinmalonyl CoA C acyltransferase | Trans Dec 2 enoyl acyl carrier protein + H+ + NADH -> Decanoyl acyl carrier protein + NAD+ | cytosol | - | HF82_RS05825 | -
MCMAT5: Decanoyl acyl carrier proteinmalonyl acyl carrier protein C acyltransferase | Decanoyl acyl carrier protein + H+ + Malonyl acyl carrier protein -> 3 Oxododecanoyl acyl carrier protein + Acyl carrier protein + CO2 | cytosol | - | HF82_RS05855 | -
HDDR5: 3R 3 Hydroxydodecanoyl acyl carrier proteinNADP oxidoreductase | 3 Oxododecanoyl acyl carrier protein + H+ + NADPH -> 3 Hydroxydodecanoyl acyl carrier protein + NADP+ | cytosol | - | HF82_RS00380 or HF82_RS05860 | -
HDDHL5: 3R 3 Hydroxybutanoyl acyl carrier protein hydro lyase | 3 Hydroxydodecanoyl acyl carrier protein -> Trans Dodec 2 enoyl acyl carrier protein + H2O | cytosol | - | ((HF82_RS05885 or LLMG_RS08935_missing) or (lp_1677_missing or HF82_RS05885)) or (HF82_RS03820 or HF82_RS05885 or HF82_RS05845) | -
DDMAT5: Dodecanoyl acyl carrier protein malonyl CoA C acyltransferase | Trans Dodec 2 enoyl acyl carrier protein + H+ + NADH -> Dodecanoyl acyl carrier protein + NAD+ | cytosol | - | HF82_RS05825 | -
MCMAT6: Dodecanoyl acyl carrier proteinmalonyl acyl carrier protein C acyltransferase | Dodecanoyl acyl carrier protein + H+ + Malonyl acyl carrier protein -> 3 Oxotetradecanoyl acyl carrier protein + Acyl carrier protein + CO2 | cytosol | - | HF82_RS05855 | -
HTDR6: 3R 3 Hydroxytetradecanoyl acyl carrier proteinNADP oxidoreductase | 3 Oxotetradecanoyl acyl carrier protein + H+ + NADPH -> 3R 3 Hydroxytetradecanoyl acyl carrier protein + NADP+ | cytosol | - | HF82_RS00380 or HF82_RS05860 | -
HTDHL6: 3R 3 Hydroxypalmitoyl acyl carrier protein hydro lyase | 3R 3 Hydroxytetradecanoyl acyl carrier protein -> Trans Tetradec 2 enoyl acyl carrier protein + H2O | cytosol | - | ((HF82_RS05885 or LLMG_RS08935_missing) or (lp_1677_missing or HF82_RS05885)) or (HF82_RS03820 or HF82_RS05885 or HF82_RS05845) | -
FABM: Fatty acid enoyl isomerase FabM reaction | Trans Tetradec 2 enoyl acyl carrier protein <-> Cis Tetradec 2 enoyl acyl carrier protein | cytosol | - | - | -
TDMAT6: Tetradecanoyl acyl carrier proteinmalonyl CoA C acyltransferase | Trans Tetradec 2 enoyl acyl carrier protein + H+ + NADH -> NAD+ + Tetradecanoyl acyl carrier protein | cytosol | - | HF82_RS05825 | -
MCMAT7: Tetradecanoyl acyl carrier proteinmalonyl acyl carrier protein C acyltransferase | H+ + Malonyl acyl carrier protein + Tetradecanoyl acyl carrier protein -> 3 Oxohexadecanoyl acp + Acyl carrier protein + CO2 | cytosol | - | HF82_RS05855 | -
HHDR7: 3R 3 Hydroxypalmitoyl acyl carrier proteinNADP oxidoreductase | 3 Oxohexadecanoyl acp + H+ + NADPH -> 3R 3 Hydroxypalmitoyl acyl carrier protein + NADP+ | cytosol | - | HF82_RS00380 or HF82_RS05860 | -
HHDHL7: 3R 3 Hydroxypalmitoyl acyl carrier protein hydro lyase | 3R 3 Hydroxypalmitoyl acyl carrier protein -> Trans Hexadec 2 enoyl acyl carrier protein + H2O | cytosol | - | ((LLMG_RS08935_missing or HF82_RS05885) or (lp_1677_missing or HF82_RS05885)) or (HF82_RS03820 or HF82_RS05885 or HF82_RS05845) | -
FABM1: Fatty acid enoyl isomerase FabM reaction | Trans Hexadec 2 enoyl acyl carrier protein <-> Cis Hexadec 2 enoyl acyl carrier protein | cytosol | - | - | -
HDMAT7: Hexadecanoyl acyl carrier proteinmalonyl CoA C acyltransferase | Trans Hexadec 2 enoyl acyl carrier protein + H+ + NADH -> Hexadecanoyl acyl carrier protein + NAD+ | cytosol | - | HF82_RS05825 | -
MCMAT8: Hexadecanoyl acyl carrier proteinmalonyl acyl carrier protein C acyltransferase | H+ + Hexadecanoyl acyl carrier protein + Malonyl acyl carrier protein -> 3 Oxooctadecanoyl acp + Acyl carrier protein + CO2 | cytosol | - | HF82_RS05855 | -
HODR8: 3R 3 Hydroxyoctadecanoyl acyl carrier proteinNADP oxidoreductase | 3 Oxooctadecanoyl acp + H+ + NADPH -> 3R 3 Hydroxyoctadecanoyl acyl carrier protein + NADP+ | cytosol | - | HF82_RS00380 or HF82_RS05860 | -
HODHL8: 3R 3 Hydroxyoctadecanoyl acyl carrier protein hydro lyase | 3R 3 Hydroxyoctadecanoyl acyl carrier protein -> Trans Octadec 2 enoyl acyl carrier protein + H2O | cytosol | - | ((LLMG_RS08935_missing or HF82_RS05885) or (lp_1677_missing or HF82_RS05885)) or (HF82_RS03820 or HF82_RS05885 or HF82_RS05845) | -
OCDMAT8: Octadecanoyl acyl carrier proteinmalonyl CoA C acyltransferase | Trans Octadec 2 enoyl acyl carrier protein + H+ + NADH -> NAD+ + Octadecanoyl acyl carrier protein | cytosol | - | HF82_RS05825 | -
MNTD: D-mannitol dehydrogenase | D-Mannitol + NAD+ <-> D-Fructose + H+ + NADH | cytosol | - | HF82_RS09105 | -
NADHPO: NADH peroxidase | Hydrogen peroxide + H+ + NADH -> 2 H2O + NAD+ | cytosol | 1.11.1.1 | HF82_RS09830 or (b0606_missing and HF82_RS02895) | - Closed in the default model.
NOX: NADH oxidase | H+ + NADH + O2 -> Hydrogen peroxide + NAD+ | cytosol | 1.6.3.1, 1.6.3.3 | (LLMG_RS08890_missing or HF82_RS09830) or (lp_0760_missing or lp_0766_missing or lp_1925_missing or lp_1941_missing or HF82_RS09830 or lp_1350_missing) | -
NOX2: NADH oxidase H2O forming | 2 H+ + 2 NADH + O2 -> 2 H2O + 2 NAD+ | cytosol | - | (HF82_RS09830 or LLMG_RS08890_missing) or (lp_0760_missing or lp_0766_missing or lp_1925_missing or lp_1941_missing or HF82_RS09830 or lp_1350_missing) | - Closed in the default model.
PGGT2: Peptidoglycan glycosyltransferase | Undecaprenyl-diphospho-N-acetylmuramoyl-(N-acetylglucosamine)-L-alanyl-D-glutamyl-L-lysyl-D-alanyl-D-alanine -> Peptidoglycan + Undecaprenyl diphosphate | cytosol | - | (HF82_RS03590 and LLMG_RS02600_missing and HF82_RS03960) or (HF82_RS03590 and LLMG_RS02600_missing and HF82_RS03295) | -
PREN: Prenyl transferase | Farnesyl diphosphate + 4 Isopentenyl diphosphate -> All-trans-Heptaprenyl diphosphate + 4 Diphosphate | cytosol | - | HF82_RS02940 | -
PYNP4: Pyrimidine nucleoside phosphorylase pyrimidine nucleoside | Phosphate + Pyrimidine nucleoside <-> Pyrimidine + Alpha-D-Ribose 1-phosphate | cytosol | - | HF82_RS00180 | -
QUIND: quinate dehydrogenase (pyrroloquinoline-quinone) | PQQ (Pyrroloquinoline-quinone) oxidized form + Quinate -> 3-Dehydroquinate + H+ + PQQ (pyrroloquinoline-quinone) reduced form | cytosol | - | HF82_RS00390 | -
RNAS_LRE: RNA synthesis lactis specific | 0.66 ATP + 0.2 CTP + 0.32 GTP + 0.4 H2O + 0.22 UTP -> 0.01 RNA biosynthesis lactis + 0.4 ADP + 0.4 H+ + 0.4 Phosphate + Diphosphate | cytosol | - | - | -
SCRP: Sucrose phosphorylase | Phosphate + Sucrose -> D-Fructose + D-Glucose 1-phosphate | cytosol | - | HF82_RS07660 | -
THZPSN2: thiazole phosphate synthesis | MPT synthase sulfurylated small subunit MoaD SH [default] + 1-deoxy-D-xylulose 5-phosphate [cytosol] + Glycine [cytosol] + NADP+ [cytosol] -> 4-Methyl-5-(2-phosphoethyl)-thiazole [cytosol] + MPT synthase small subunit MoaD [default] + CO2 [cytosol] + 2 H2O [cytosol] + 2 H+ [cytosol] + NADPH [cytosol] | several | - | HF82_RS07540 | -
TMDK2: Thymidine kinase GTPThymidine | GTP + Thymidine -> DTMP + GDP + H+ | cytosol | - | HF82_RS02050 | -
aratyr1: Aromatic amino acid aminotransferase tyrosine | 4-Methyl-2-oxopentanoate + L-Tyrosine <-> 3-(4-Hydroxyphenyl)pyruvate + L-Leucine | cytosol | - | HF82_RS04985 | -
aratyr2: Aromatic amino acid aminotransferase tyrosine | (S)-3-Methyl-2-oxopentanoate + L-Tyrosine <-> 3-(4-Hydroxyphenyl)pyruvate + L-Isoleucine | cytosol | - | HF82_RS04985 or HF82_RS09735 | -
aratyr3: Aromatic amino acid aminotransferase tyrosine | Phenylpyruvate + L-Tyrosine <-> 3-(4-Hydroxyphenyl)pyruvate + L-Phenylalanine | cytosol | - | HF82_RS04985 | -
aratyr4: Aromatic amino acid aminotransferase tyrosine | Indolepyruvate + L-Tyrosine <-> 3-(4-Hydroxyphenyl)pyruvate + L-Tryptophan | cytosol | - | HF82_RS04985 or HF82_RS09735 | -
araphe3: Aromatic amino acid aminotransferase phenylalanine | Indolepyruvate + L-Phenylalanine <-> Phenylpyruvate + L-Tryptophan | cytosol | - | HF82_RS04985 | -
araphe1: Aromatic amino acid aminotransferase phenylalanine | 4-Methyl-2-oxopentanoate + L-Phenylalanine <-> L-Leucine + Phenylpyruvate | cytosol | - | HF82_RS04985 | -
aratry1: Aromatic amino acid aminotransferase tryptophan | 4-Methyl-2-oxopentanoate + L-Tryptophan <-> Indolepyruvate + L-Leucine | cytosol | - | HF82_RS04985 | -
aratry2: Aromatic amino acid aminotransferase tryptophan | (S)-3-Methyl-2-oxopentanoate + L-Tryptophan <-> L-Isoleucine + Indolepyruvate | cytosol | - | HF82_RS04985 or HF82_RS03245 | -
araphe2: Aromatic amino acid aminotransferase phenylalanine | (S)-3-Methyl-2-oxopentanoate + L-Phenylalanine <-> L-Isoleucine + Phenylpyruvate | cytosol | - | HF82_RS04985 or HF82_RS04110 | -